Aminoacyl-tRNA biosynthesis - Xanthomonas sp. SI
KEGG pathway xai00970
Organism: Xanthomonas sp. SI (Prokaryotes > Bacteria > other Gammaproteobacteria > Xanthomonas)
Projected from a reference pathway through KEGG orthologs, so not all of it need apply to this organism.
Only part of this genome's gene assignments is listed here.
Class: Genetic Information Processing > Translation

Reactions
  L-Tyrosine => L-Tyrosyl-tRNA(Tyr). ATP + L-Tyrosine + tRNA(Tyr) <=> AMP + Diphosphate + L-Tyrosyl-tRNA(Tyr) (R02918, EC 6.1.1.1). Catalysed by tyrosyl-tRNA synthetase: HEP75_00474.
  L-Alanine => L-Alanyl-tRNA. ATP + L-Alanine + tRNA(Ala) <=> AMP + Diphosphate + L-Alanyl-tRNA (R03038, EC 6.1.1.7). Catalysed by alanyl-tRNA synthetase: HEP75_02095.
  L-Arginine => L-Arginyl-tRNA(Arg). ATP + L-Arginine + tRNA(Arg) <=> AMP + Diphosphate + L-Arginyl-tRNA(Arg) (R03646, EC 6.1.1.19). Catalysed by arginyl-tRNA synthetase: HEP75_00462.
  L-Asparagine => L-Asparaginyl-tRNA(Asn). ATP + L-Asparagine + tRNA(Asn) <=> AMP + Diphosphate + L-Asparaginyl-tRNA(Asn) (R03648, EC 6.1.1.22). Catalysed by asparaginyl-tRNA synthetase: HEP75_02588.
  L-Asparaginyl-tRNA(Asn) => L-Aspartyl-tRNA(Asn). L-Asparaginyl-tRNA(Asn) + L-Glutamate + Orthophosphate + ADP <=> L-Aspartyl-tRNA(Asn) + L-Glutamine + ATP + H2O (R04212, EC 6.3.5.6). Catalysed by aspartyl-tRNA(Asn)/glutamyl-tRNA(Gln) amidotransferase subunit A: gatA (HEP75_00996).
  L-Cysteine => L-Cysteinyl-tRNA(Cys). ATP + L-Cysteine + tRNA(Cys) <=> AMP + Diphosphate + L-Cysteinyl-tRNA(Cys) (R03650, EC 6.1.1.16). Catalysed by cysteinyl-tRNA synthetase: HEP75_01933.
  L-Glutamine => Glutaminyl-tRNA. ATP + L-Glutamine + tRNA(Gln) <=> AMP + Diphosphate + Glutaminyl-tRNA (R03652, EC 6.1.1.18). Catalysed by glutaminyl-tRNA synthetase: HEP75_03356.
  Glutaminyl-tRNA => L-Glutamyl-tRNA(Gln). Glutaminyl-tRNA + L-Glutamate + Orthophosphate + ADP <=> L-Glutamyl-tRNA(Gln) + L-Glutamine + ATP + H2O (R03905, EC 6.3.5.7). Catalysed by aspartyl-tRNA(Asn)/glutamyl-tRNA(Gln) amidotransferase subunit A: gatA.
  Glycine => Glycyl-tRNA(Gly). ATP + Glycine + tRNA(Gly) <=> AMP + Diphosphate + Glycyl-tRNA(Gly) (R03654, EC 6.1.1.14). Catalysed by glycyl-tRNA synthetase alpha chain: glyQ (HEP75_04330); glycyl-tRNA synthetase beta chain: HEP75_04331.
  L-Histidine => L-Histidyl-tRNA(His). ATP + L-Histidine + tRNA(His) <=> AMP + Diphosphate + L-Histidyl-tRNA(His) (R03655, EC 6.1.1.21). Catalysed by histidyl-tRNA synthetase: HEP75_02199.
  L-Isoleucine => L-Isoleucyl-tRNA(Ile). ATP + L-Isoleucine + tRNA(Ile) <=> AMP + Diphosphate + L-Isoleucyl-tRNA(Ile) (R03656, EC 6.1.1.5). Catalysed by isoleucyl-tRNA synthetase: HEP75_02972.
  L-Leucine => L-Leucyl-tRNA. ATP + L-Leucine + tRNA(Leu) <=> AMP + Diphosphate + L-Leucyl-tRNA (R03657, EC 6.1.1.4). Catalysed by leucyl-tRNA synthetase: HEP75_02781.
  L-Lysine => L-Lysyl-tRNA. ATP + L-Lysine + tRNA(Lys) <=> AMP + Diphosphate + L-Lysyl-tRNA (R03658, EC 6.1.1.6). Catalysed by lysyl-tRNA synthetase, class II: HEP75_02245.
  L-Methionine => L-Methionyl-tRNA. ATP + L-Methionine + tRNA(Met) <=> AMP + Diphosphate + L-Methionyl-tRNA (R03659, EC 6.1.1.10). Catalysed by methionyl-tRNA synthetase: HEP75_02793.
  L-Methionyl-tRNA + 10-Formyltetrahydrofolate <=> Tetrahydrofolate + N-Formylmethionyl-tRNA (R03940, EC 2.1.2.9). Catalysed by methionyl-tRNA formyltransferase: HEP75_00583.
  L-Phenylalanine => L-Phenylalanyl-tRNA(Phe). ATP + L-Phenylalanine + tRNA(Phe) <=> AMP + Diphosphate + L-Phenylalanyl-tRNA(Phe) (R03660, EC 6.1.1.20). Catalysed by phenylalanyl-tRNA synthetase alpha chain: HEP75_01726; phenylalanyl-tRNA synthetase beta chain: HEP75_01727.
  L-Proline => L-Prolyl-tRNA(Pro). ATP + L-Proline + tRNA(Pro) <=> AMP + Diphosphate + L-Prolyl-tRNA(Pro) (R03661, EC 6.1.1.15). Catalysed by prolyl-tRNA synthetase: HEP75_03581.
  L-Serine => L-Seryl-tRNA(Ser). ATP + L-Serine + tRNA(Ser) <=> AMP + Diphosphate + L-Seryl-tRNA(Ser) (R03662, EC 6.1.1.11). Catalysed by seryl-tRNA synthetase: HEP75_02545.
  L-Threonine => L-Threonyl-tRNA(Thr). ATP + L-Threonine + tRNA(Thr) <=> AMP + Diphosphate + L-Threonyl-tRNA(Thr) (R03663, EC 6.1.1.3). Catalysed by threonyl-tRNA synthetase: HEP75_01722.
  L-Tryptophan => L-Tryptophanyl-tRNA(Trp). ATP + L-Tryptophan + tRNA(Trp) <=> AMP + Diphosphate + L-Tryptophanyl-tRNA(Trp) (R03664, EC 6.1.1.2). Catalysed by tryptophanyl-tRNA synthetase: HEP75_04044.
  L-Valine => L-Valyl-tRNA(Val). ATP + L-Valine + tRNA(Val) <=> AMP + Diphosphate + L-Valyl-tRNA(Val) (R03665, EC 6.1.1.9). Catalysed by valyl-tRNA synthetase: HEP75_03574.
  L-Aspartate => L-Aspartyl-tRNA(Asp). tRNA(Asp) + L-Aspartate + ATP <=> L-Aspartyl-tRNA(Asp) + Diphosphate + AMP (R05577, EC 6.1.1.12). Catalysed by aspartyl-tRNA synthetase: aspS (HEP75_01136).
  L-Glutamate => L-Glutamyl-tRNA(Glu). tRNA(Glu) + L-Glutamate + ATP <=> L-Glutamyl-tRNA(Glu) + Diphosphate + AMP (R05578, EC 6.1.1.17). Catalysed by glutamyl-tRNA synthetase: HEP75_01469.
  L-Serine => L-Seryl-tRNA(Sec). ATP + L-Serine + tRNA(Sec) <=> AMP + Diphosphate + L-Seryl-tRNA(Sec) (R08218, EC 6.1.1.11). Catalysed by seryl-tRNA synthetase: HEP75_02545.

Other genes on the map
  HEP75_03179: tRNA-Asp [K14221]
  HEP75_02023: tRNA-Cys [K14222]
  HEP75_01954: tRNA-Pro [K14232]
  HEP75_03293: tRNA-Trp [K14235]
